trehalose degradation V in an organism or community that the file does not name
Subsystem of filtered-Reactions.tbl (DriesClose/Validation-PaRMMoSaHN), a genome-scale metabolic model of an organism or community that the file does not name. It holds 5 reactions and 2 genes.

1. alpha-D-Glucose 1-phosphate 1,6-phosphomutase (rxn00704_c0), EC 5.4.2.2, 2.7.5.1
   Glucose-1-phosphate <=> D-glucose-6-phosphate  (cytosol)
   Genes: NOEMGP_11010

2. D-Ribose 1,5-phosphomutase (rxn00778_c0), EC 5.4.2.7, 2.7.5.6
   Ribose 1-phosphate <=> ribose-5-phosphate  (cytosol)
   Genes: NOEMGP_05600 or NOEMGP_11010

3. alpha-D-Hexose 1-phosphate 1,6-phosphomutase (rxn02379_c0), EC 5.4.2.2, 2.7.5.1
   alpha-D-Hexose 1-phosphate <=> alpha-D-Hexose 6-phosphate  (cytosol)
   Genes: NOEMGP_11010

4. alpha-D-glucose 1,6-phosphomutase (rxn12204_c0), EC 5.4.2.2, 2.7.5.1
   Glucose-1-phosphate <=> beta-D-Glucose 6-phosphate  (cytosol)
   Genes: NOEMGP_11010

5. D-Ribose 1,5-phosphomutase (rxn15115_c0), EC 5.4.2.7, 2.7.5.6
   Ribose 1-phosphate <=> alpha-D-Ribose 5-phosphate  (cytosol)
   Genes: NOEMGP_05600 or NOEMGP_11010